One subsystem of Core_model_1_0_0_alpha (Subasree514/Flux_Simulations), a genome-scale metabolic model of an organism or community that the file does not name: 4 reactions.

1. RXN-961:NIL, EC 4.1.1.-
   OXYGEN-MOLECULE + D-RIBULOSE-15-P2 -> 2 H+ + 2-phosphoglycolate + 3-Phosphoglycerate  (plastid)

2. GPH-RXN:Phosphoglycolate phosphatase, EC 3.1.3.18
   2-phosphoglycolate + H2O -> Pi + Glycolate  (plastid)

3. RXN-969:NIL, EC 1.1.3.15
   OXYGEN-MOLECULE + Glycolate -> Glyoxalate + HYDROGEN-PEROXIDE  (peroxisome)

4. GLYCINE-AMINOTRANSFERASE-RXN:Glycine aminotransferase, EC 2.6.1.4
   Glyoxalate + L-Glutamate <-> 2-KETOGLUTARATE + Glycine  (peroxisome)

Subsystem: photorespiration